One subsystem of AGORA2 Staphylococcus aureus subsp aureus CIG1612, a genome-scale metabolic model of Staphylococcus aureus subsp aureus CIG1612, version 2.01: 190 reactions and 151 genes (part 2 of 2).

- ATP [cytosol] + Glycylproline [extracellular space] + H2O [cytosol] -> ADP [cytosol] + Glycylproline [cytosol] + H+ [cytosol] + phosphate [cytosol]. Glycyl-L-proline transport via ABC system, encoded by (DH51_RS11585 or DH51_RS11605) or (DH51_RS11575 or DH51_RS11615) or (DH51_RS11600 or DH51_RS11580) or DH51_RS05255 or (DH51_RS11590 or DH51_RS07755 or DH51_RS11595).
- ATP [cytosol] + Glycyl-L-tyrosine [extracellular space] + H2O [cytosol] -> ADP [cytosol] + Glycyl-L-tyrosine [cytosol] + H+ [cytosol] + phosphate [cytosol]. Glycyl-L-tyrosine transport via ABC system, encoded by (DH51_RS11585 or DH51_RS11605) or (DH51_RS11615 or DH51_RS11575) or (DH51_RS11600 or DH51_RS11580) or DH51_RS05255 or (DH51_RS11595 or DH51_RS07755 or DH51_RS11590).
- Glycine [extracellular space] + H+ [extracellular space] <-> Glycine [cytosol] + H+ [cytosol]. Glycine Reversible Transport via Proton Symport, encoded by 931448.3.2299_7.peg or 931448.3.275_7.peg.
- H2O [extracellular space] <-> H2O [cytosol]. H2O Transport via Diffusion, no gene assigned.
- Hydrogen sulfide [extracellular space] <-> Hydrogen sulfide [cytosol]. h2s transport (diffusion), no gene assigned.
- ATP [cytosol] + H2O [cytosol] + Protoheme [extracellular space] -> ADP [cytosol] + H+ [cytosol] + Protoheme [cytosol] + phosphate [cytosol]. Heme transport via ABC system (EC 3.6.3.41), encoded by DH51_RS03670 and (DH51_RS06920 or DH51_RS11835 or DH51_RS03680) and DH51_RS03675.
- ATP [cytosol] + H2O [cytosol] + Hg2+ [cytosol] -> ADP [cytosol] + H+ [cytosol] + Hg2+ [extracellular space] + phosphate [cytosol]. Mercury (Hg+2) ABC transporter, encoded by DH51_RS05770.
- L-histidine [cytosol] <-> L-histidine [extracellular space]. Transport of L-Histidine by Y+ Transporter, encoded by 931448.3.151_16.peg.
- 4-Amino-5-hydroxymethyl-2-methylpyrimidine [extracellular space] + ATP [cytosol] + H2O [cytosol] -> 4-Amino-5-hydroxymethyl-2-methylpyrimidine [cytosol] + ADP [cytosol] + H+ [cytosol] + phosphate [cytosol]. Hydroxymethylpyrimidine transport via ABC, encoded by 931448.3.1592_29.peg.
- H+ [extracellular space] + L-isoleucine [extracellular space] <-> H+ [cytosol] + L-isoleucine [cytosol]. L-isoleucine reversible transport via proton symport, encoded by DH51_RS13920 or DH51_RS07515 or DH51_RS08160.
- L-isoleucine [extracellular space] + Sodium [extracellular space] -> L-isoleucine [cytosol] + Sodium [cytosol]. Transport of L-Isoleucine  via Sodium Symport, encoded by 931448.3.739_27.peg or 931448.3.862_27.peg.
- H+ [extracellular space] + Inosine [extracellular space] <-> H+ [cytosol] + Inosine [cytosol]. Inosine Transport in via Proton Symport, Reversible, encoded by DH51_RS09455.
- Lactose [extracellular space] + Phosphoenolpyruvate [cytosol] -> Lactose 6-phosphate [cytosol] + Pyruvate [cytosol]. Lactose transport via PEP:Pyr PTS (EC 2.8.3.1), encoded by DH51_RS03765 or DH51_RS03770 or DH51_RS03765.
- H+ [extracellular space] + L-leucine [extracellular space] <-> H+ [cytosol] + L-leucine [cytosol]. L-leucine reversible transport via proton symport, encoded by DH51_RS08160 or DH51_RS13920 or DH51_RS07515.
- L-leucine [extracellular space] + Sodium [extracellular space] -> L-leucine [cytosol] + Sodium [cytosol]. Transport of L-Leucine via Sodium Symport, encoded by 931448.3.739_27.peg or 931448.3.862_27.peg.
- H+ [extracellular space] + L-lysine [cytosol] -> H+ [cytosol] + L-lysine [extracellular space]. L-lysine transport out via proton antiport (cytoplasm to extracellular), encoded by DH51_RS10975.
- H+ [extracellular space] + L-lactate [extracellular space] <-> H+ [cytosol] + L-lactate [cytosol]. L-Lactate Reversible Transport via Proton Symport, encoded by DH51_RS06945 or DH51_RS04690.
- L-malate [extracellular space] + Sodium [extracellular space] <-> L-malate [cytosol] + Sodium [cytosol]. na1[c]/malate symporter, encoded by DH51_RS06510.
- H+ [extracellular space] + L-malate [extracellular space] <-> H+ [cytosol] + L-malate [cytosol]. L-malate reversible transport via proton symport, encoded by DH51_RS06510.
- ATP [cytosol] + H2O [cytosol] + Maltohexaose [extracellular space] -> ADP [cytosol] + H+ [cytosol] + Maltohexaose [cytosol] + phosphate [cytosol]. maltohexaose transport via ABC system, encoded by DH51_RS07635 or DH51_RS07640 or DH51_RS07625 or DH51_RS07630.
- ATP [cytosol] + H2O [cytosol] + maltotriose [extracellular space] -> ADP [cytosol] + H+ [cytosol] + maltotriose [cytosol] + phosphate [cytosol]. Maltotriose transport via ABC system (EC 3.6.3), encoded by DH51_RS07640 and DH51_RS07625 and DH51_RS07635 and DH51_RS07630.
- ATP [cytosol] + H2O [cytosol] + Maltose [extracellular space] -> ADP [cytosol] + H+ [cytosol] + Maltose [cytosol] + phosphate [cytosol]. maltose transport via ABC system (EC 3.6.3.19), encoded by DH51_RS07625 or DH51_RS07625 or (DH51_RS07635 and DH51_RS07630 and DH51_RS07640).
- Maltose [extracellular space] + Phosphoenolpyruvate [cytosol] -> Maltose 6-phosphate [cytosol] + Pyruvate [cytosol]. maltose transport via PEP:Pyr PTS, encoded by DH51_RS07790 and DH51_RS12065 and unknown gene and DH51_RS07790.
- D-Mannose 6-phosphate [extracellular space] + 2 phosphate [cytosol] -> D-Mannose 6-phosphate [cytosol] + 2 phosphate [extracellular space]. Mannose-6-phosphate transport via phosphate antiport, encoded by DH51_RS07665.
- ATP [cytosol] + H2O [cytosol] + D-Mannose [extracellular space] -> ADP [cytosol] + H+ [cytosol] + D-Mannose [cytosol] + phosphate [cytosol]. mannose transport via ABC transporter, no gene assigned.
- D-Mannose [extracellular space] + Phosphoenolpyruvate [cytosol] -> D-Mannose 6-phosphate [cytosol] + Pyruvate [cytosol]. D-mannose transport via PEP:Pyr PTS, encoded by DH51_RS12065 and unknown gene and DH51_RS06245 and DH51_RS06245 and DH51_RS06245.
- ATP [cytosol] + H2O [cytosol] + L-methionyl-L-alanine [extracellular space] -> ADP [cytosol] + H+ [cytosol] + L-methionyl-L-alanine [cytosol] + phosphate [cytosol]. L-methionyl-L-alanine transport via ABC system, encoded by (DH51_RS11605 or DH51_RS11585) or (DH51_RS11615 or DH51_RS11575) or (DH51_RS11600 or DH51_RS11580) or DH51_RS05255 or (DH51_RS11595 or DH51_RS07755 or DH51_RS11590).
- ATP [cytosol] + H2O [cytosol] + D-Methionine [extracellular space] -> ADP [cytosol] + H+ [cytosol] + D-Methionine [cytosol] + phosphate [cytosol]. D-methionine transport via ABC system, encoded by (DH51_RS09045 or DH51_RS11050) and unknown gene and (DH51_RS09040 or DH51_RS11045).
- ATP [cytosol] + H2O [cytosol] + L-Methionine Sulfoxide [extracellular space] -> ADP [cytosol] + H+ [cytosol] + L-Methionine Sulfoxide [cytosol] + phosphate [cytosol]. L-methionine S-oxide transport via ABC system, encoded by (DH51_RS11045 or DH51_RS09040) and unknown gene and (DH51_RS09045 or DH51_RS11050).
- ATP [cytosol] + H2O [cytosol] + L-methionine-R-sulfoxide [extracellular space] -> ADP [cytosol] + H+ [cytosol] + L-methionine-R-sulfoxide [cytosol] + phosphate [cytosol]. L-methionine R-oxide transport via ABC system, encoded by (DH51_RS09045 or DH51_RS11050) and (DH51_RS09040 or DH51_RS11045) and unknown gene.
- ATP [cytosol] + H2O [cytosol] + L-methionine [extracellular space] -> ADP [cytosol] + H+ [cytosol] + L-methionine [cytosol] + phosphate [cytosol]. L-methionine transport via ABC system, encoded by 931448.3.1034_23.peg or 931448.3.1036_25.peg or 931448.3.1395_23.peg or 931448.3.1397_25.peg or 931448.3.1549_23.peg or 931448.3.519_28.peg or 931448.3.520_27.peg or 931448.3.521_26.peg.
- H+ [extracellular space] + L-methionine [extracellular space] <-> H+ [cytosol] + L-methionine [cytosol]. L-methionine reversible transport via proton symport, encoded by 931448.3.161.peg.
- Menaquinone 8 [cytosol] <-> Menaquinone 8 [extracellular space]. Menaquinone Secretion/ Uptake (Menaquinone 8), no gene assigned.
- D-Mannitol [extracellular space] + Phosphoenolpyruvate [cytosol] -> D-Mannitol 1-phosphate [cytosol] + Pyruvate [cytosol]. mannitol transport via PEP:Pyr PTS, encoded by DH51_RS12065 and unknown gene and DH51_RS18220 and DH51_RS18230 and DH51_RS18220.
- ATP [cytosol] + H2O [cytosol] + Mn2+ [extracellular space] -> ADP [cytosol] + H+ [cytosol] + Mn2+ [cytosol] + phosphate [cytosol]. manganese transport via ABC system (EC 3.6.3.35), encoded by DH51_RS10065 and unknown gene and DH51_RS10075 and DH51_RS10070.
- H+ [extracellular space] + Mn2+ [extracellular space] -> H+ [cytosol] + Mn2+ [cytosol]. manganese transport in via proton symport, encoded by DH51_RS12180.
- Menaquinone 7 [cytosol] -> Menaquinone 7 [extracellular space]. Menaquinone 7 secretion, no gene assigned.
- H+ [cytosol] + Nicotinate [cytosol] <-> H+ [extracellular space] + Nicotinate [extracellular space]. Nicotinic acid transport by proton symport reversible, no gene assigned.
- H+ [extracellular space] + Sodium [cytosol] -> H+ [cytosol] + Sodium [extracellular space]. sodium transport out via proton antiport, encoded by (DH51_RS10060 or DH51_RS05090 or DH51_RS11685) or ((DH51_RS11685 or DH51_RS05090 or DH51_RS10060) and DH51_RS04345).
- H+ [cytosol] + Nicotinamide [cytosol] <-> H+ [extracellular space] + Nicotinamide [extracellular space]. Nicotinamide transport by proton symport reversible, no gene assigned.
- Ammonium [extracellular space] <-> Ammonium [cytosol]. Transport of Ammonium ion (EC 3.2.1.18), no gene assigned.
- ATP [cytosol] + H2O [cytosol] + nickel [extracellular space] -> ADP [cytosol] + H+ [cytosol] + nickel [cytosol] + phosphate [cytosol]. nickel transport via ABC system (EC 3.6.3.24), encoded by DH51_RS06525.
- H+ [extracellular space] + Nitrate [extracellular space] -> H+ [cytosol] + Nitrate [cytosol]. nitrate transport in via proton symport, encoded by DH51_RS04800.
- Nitrite [cytosol] + Nitrate [extracellular space] -> Nitrite [extracellular space] + Nitrate [cytosol]. nitrate transport in via nitrite antiport, encoded by 931448.3.225_9.peg.
- O2 [extracellular space] -> O2 [cytosol]. O2 transport in via diffusion, no gene assigned.
- ATP [cytosol] + H2O [cytosol] + Lead [cytosol] -> ADP [cytosol] + H+ [cytosol] + Lead [extracellular space] + phosphate [cytosol]. Lead (Pb+2) ABC transporter, encoded by DH51_RS05770.
- Pimelate [extracellular space] <-> Pimelate [cytosol]. pimelate transport via diffusion, reversible, no gene assigned.
- ATP [cytosol] + H2O [cytosol] + phosphate [extracellular space] -> ADP [cytosol] + H+ [cytosol] + 2 phosphate [cytosol]. phosphate transport via ABC system (EC 3.6.3.27), encoded by DH51_RS13790 and DH51_RS13795 and DH51_RS13785 and DH51_RS13800.
- H+ [extracellular space] + phosphate [extracellular space] -> H+ [cytosol] + phosphate [cytosol]. PIt6b irreversible, encoded by DH51_RS10235.
- 3 Sodium [extracellular space] + phosphate [extracellular space] -> 3 Sodium [cytosol] + phosphate [cytosol]. PIt7ir, encoded by DH51_RS06970.
- Sodium [extracellular space] + (R)-Pantothenate [extracellular space] -> Sodium [cytosol] + (R)-Pantothenate [cytosol]. Pantothenate sodium symporter, encoded by 931448.3.2512_1.peg.
- H+ [cytosol] + Diphosphate [cytosol] -> H+ [extracellular space] + Diphosphate [extracellular space]. Diphosphate export via proton symport, encoded by DH51_RS10235.
- L-proline [extracellular space] <-> L-proline [cytosol]. Transport of Proline via Pat4, encoded by DH51_RS09720.
- H+ [extracellular space] + L-proline [extracellular space] -> H+ [cytosol] + L-proline [cytosol]. L proline transport in via proton symport, encoded by DH51_RS09720.
- Sodium [extracellular space] + L-proline [extracellular space] -> Sodium [cytosol] + L-proline [cytosol]. Na+/Proline-L Symporter, encoded by DH51_RS16905.
- ATP [cytosol] + H2O [cytosol] + Putrescine [extracellular space] -> ADP [cytosol] + H+ [cytosol] + phosphate [cytosol] + Putrescine [cytosol]. Putrescine-ABC transport (EC 3.6.3.31), encoded by DH51_RS12160 and unknown genes and DH51_RS12155 and DH51_RS12165 and DH51_RS12150.
- H+ [extracellular space] + Riboflavin [extracellular space] <-> H+ [cytosol] + Riboflavin [cytosol]. riboflavin transport in via proton symport reversible, encoded by DH51_RS14345.
- Phosphoenolpyruvate [cytosol] + Salicin [extracellular space] -> Pyruvate [cytosol] + Salicin 6-phosphate [cytosol]. salicin transport via PEP:Pyr PTS, encoded by unknown genes and DH51_RS12065 and unknown genes.
- Phosphoenolpyruvate [cytosol] + D-glucitol [extracellular space] -> Pyruvate [cytosol] + D-Sorbitol 6-phosphate [cytosol]. D sorbitol transport via PEPPyr PTS, encoded by DH51_RS12065 and unknown genes.
- H+ [extracellular space] + L-serine [extracellular space] <-> H+ [cytosol] + L-serine [cytosol]. L-serine reversible transport via proton symport, encoded by DH51_RS15705 or DH51_RS05085.
- ATP [cytosol] + H2O [cytosol] + Siroheme [extracellular space] -> ADP [cytosol] + H+ [cytosol] + phosphate [cytosol] + Siroheme [cytosol]. Siroheme transport via ABC system, no gene assigned.
- H+ [extracellular space] + sulfate [extracellular space] <-> H+ [cytosol] + sulfate [cytosol]. sulfate transport in via proton symport, encoded by DH51_RS18445 or DH51_RS07090.
- ATP [cytosol] + H2O [cytosol] + Spermidine [extracellular space] -> ADP [cytosol] + H+ [cytosol] + phosphate [cytosol] + Spermidine [cytosol]. spermidine transport via ABC system (EC 3.6.3.31), encoded by unknown genes and DH51_RS12160 and DH51_RS12150 and DH51_RS12165 and unknown gene and DH51_RS12155.
- H+ [extracellular space] + Succinate [extracellular space] <-> H+ [cytosol] + Succinate [cytosol]. succinate transport via proton symport, no gene assigned.
- Phosphoenolpyruvate [cytosol] + Sucrose [extracellular space] -> Pyruvate [cytosol] + Sucrose 6-phosphate [cytosol]. sucrose transport via PEP:Pyr PTS (EC 2.7.1.69), encoded by DH51_RS12065 and unknown gene and DH51_RS04755 and DH51_RS04755.
- H+ [extracellular space] + Thymidine [extracellular space] <-> H+ [cytosol] + Thymidine [cytosol]. Thymidine Transport in via Proton Symport Reversible, encoded by DH51_RS09455.
- Sodium [extracellular space] + Thymidine [extracellular space] -> Sodium [cytosol] + Thymidine [cytosol]. Thymidine Transport in via Sodium Symport, encoded by DH51_RS08200.
- ATP [cytosol] + H2O [cytosol] + Thiamin [extracellular space] -> ADP [cytosol] + H+ [cytosol] + phosphate [cytosol] + Thiamin [cytosol]. thiamine transport via ABC system, no gene assigned.
- Thiamin [extracellular space] <-> Thiamin [cytosol]. Thiamine Transprot (Passive - Red Blood Cell), no gene assigned.
- H+ [extracellular space] + Trimethylamine N-oxide [extracellular space] <-> H+ [cytosol] + Trimethylamine N-oxide [cytosol]. Trimethylamine N-oxide transport via proton symport, reversible, no gene assigned.
- H+ [extracellular space] + trimethylamine [extracellular space] <-> H+ [cytosol] + trimethylamine [cytosol]. Trimethylamine transport via proton symport, reversible, no gene assigned.
- Phosphoenolpyruvate [cytosol] + Trehalose [extracellular space] -> Pyruvate [cytosol] + alpha,alpha-Trehalose 6-phosphate [cytosol]. trehalose transport via PEP:Pyr PTS (EC 2.7.1.69), encoded by DH51_RS09100 and unknown gene and DH51_RS12065 and DH51_RS09100.
- H+ [extracellular space] + uracil [extracellular space] -> H+ [cytosol] + uracil [cytosol]. uracil transport in via proton symport, encoded by DH51_RS12675.
- Urea [extracellular space] <-> Urea [cytosol]. Urea Transport via Facilitate Diffusion, encoded by DH51_RS04270.
- H+ [extracellular space] + Uridine [extracellular space] <-> H+ [cytosol] + Uridine [cytosol]. Uridine Transport in via Proton Symport Reversible, encoded by DH51_RS09455.
- Sodium [extracellular space] + Uridine [extracellular space] -> Sodium [cytosol] + Uridine [cytosol]. Uridine Transport in via Sodium Symport, encoded by DH51_RS08200.
- H+ [extracellular space] + L-valine [extracellular space] <-> H+ [cytosol] + L-valine [cytosol]. L-valine reversible transport via proton symport, encoded by DH51_RS07515 or DH51_RS13920 or DH51_RS08160.
- Sodium [extracellular space] + L-valine [extracellular space] -> Sodium [cytosol] + L-valine [cytosol]. L-Valine Transport in via Sodium Symport, encoded by 931448.3.739_27.peg or 931448.3.862_27.peg.
- H+ [extracellular space] + Xanthine [extracellular space] -> H+ [cytosol] + Xanthine [cytosol]. xanthine transport in via proton symport, encoded by 931448.3.960.peg.
- ATP [cytosol] + H2O [cytosol] + Zinc [extracellular space] -> ADP [cytosol] + H+ [cytosol] + phosphate [cytosol] + Zinc [cytosol]. zinc transport via ABC system (EC 3.6.3.5), encoded by DH51_RS15020 and unknown gene and DH51_RS15025.
- formaldehyde [extracellular space] <-> formaldehyde [cytosol]. Free Diffusion, no gene assigned.
- Chloride [extracellular space] <-> Chloride [cytosol]. Major Facilitator(MFS) TCDB:2.A.1.14.6, no gene assigned.
- 7-Aminoclonazepam [extracellular space] <-> 7-Aminoclonazepam [cytosol]. 7-Aminoclonazepam transport, reversible, hypothetical reaction, no gene assigned.
- 7-Amino Nitrozepam [extracellular space] <-> 7-Amino Nitrozepam [cytosol]. 7-Amino Nitrozepam transport, reversible, hypothetical reaction, no gene assigned.
- Chloramphenicol [extracellular space] <-> Chloramphenicol [cytosol]. Chloramphenicol transport, reversible, hypothetical reaction, no gene assigned.
- Clonazepam [extracellular space] <-> Clonazepam [cytosol]. Clonazepam transport, reversible, hypothetical reaction, no gene assigned.
- Nitrosochloramphenicol [extracellular space] <-> Nitrosochloramphenicol [cytosol]. Nitrosochloramphenicol transport, reversible, hypothetical reaction, no gene assigned.
- Nitrazepam, Benzalin, Neozepam [extracellular space] <-> Nitrazepam, Benzalin, Neozepam [cytosol]. Nitrazepam transport, reversible, hypothetical reaction, no gene assigned.
- Adenosylcobalamin [extracellular space] + ATP [cytosol] + H2O [cytosol] -> Adenosylcobalamin [cytosol] + ADP [cytosol] + H+ [cytosol] + phosphate [cytosol]. Adenosylcobalamin transport via ABC system, encoded by 931448.3.1194_55.peg or 931448.3.12_55.peg.
- Adenosylcobalamin [cytosol] -> Adenosylcobalamin [extracellular space]. Release of B12 by SIMPle Diffusion, no gene assigned.
- ATP [cytosol] + Cob(I)alamin [extracellular space] + H2O [cytosol] -> ADP [cytosol] + Cob(I)alamin [cytosol] + H+ [cytosol] + phosphate [cytosol]. Cob(1)alamin transport via ABC system (EC 3.6.3.33), no gene assigned.
- Cob(I)alamin [cytosol] -> Cob(I)alamin [extracellular space]. Cobalamin secretion, no gene assigned.
- ATP [cytosol] + Cu2+ [extracellular space] + H2O [cytosol] -> ADP [cytosol] + Cu2+ [cytosol] + H+ [cytosol] + phosphate [cytosol]. Copper transport via ABC system (EC 3.6.3.4), encoded by DH51_RS05770.
- ATP [cytosol] + Cu2+ [cytosol] + H2O [cytosol] -> ADP [cytosol] + Cu2+ [extracellular space] + H+ [cytosol] + phosphate [cytosol]. Copper export via ATPase (EC 3.6.3, 3.6.3.4), encoded by DH51_RS05770.
- ATP [cytosol] + H2O [cytosol] + potassium [extracellular space] -> ADP [cytosol] + H+ [extracellular space] + potassium [cytosol] + phosphate [cytosol]. H+/K+ Gastric/Non-Gastric P-ATPase And ABC ATPase (EC 3.6.3.10, 3.6.3.12), encoded by DH51_RS17805 or DH51_RS17810 or DH51_RS17800.
- potassium [extracellular space] <-> potassium [cytosol]. potassium transport via uniport reversible (facilitated diffusion), no gene assigned.
- H+ [extracellular space] + potassium [cytosol] -> H+ [cytosol] + potassium [extracellular space]. potassium proton antiporter irreversible, encoded by DH51_RS12085.
- potassium [cytosol] + Ammonium [extracellular space] -> potassium [extracellular space] + Ammonium [cytosol]. ammonium transport out via K+ antiport, encoded by DH51_RS17595.
- ATP [cytosol] + H2O [cytosol] + magnesium [extracellular space] -> ADP [cytosol] + H+ [cytosol] + magnesium [cytosol] + phosphate [cytosol]. magnesium transport via ABC system (EC 3.6.3.2), no gene assigned.
- magnesium [cytosol] <-> magnesium [extracellular space]. magnesium transport in/out via permease (no H+), encoded by DH51_RS04580 or DH51_RS04750.
- ATP [cytosol] + H2O [cytosol] + D-ribose [cytosol] -> ADP [cytosol] + H+ [cytosol] + phosphate [cytosol] + D-ribose [extracellular space]. D-ribose transport out via ABC system, encoded by unknown gene and DH51_RS07940 and unknown genes.
- ATP [cytosol] + H2O [cytosol] + D-ribose [extracellular space] -> ADP [cytosol] + H+ [cytosol] + phosphate [cytosol] + D-ribose [cytosol]. D-ribose transport via ABC system (EC 3.6.3.17), encoded by (unknown gene and DH51_RS07940 and unknown genes or DH51_RS07945.

Subsystem: Transport, extracellular